The Consensus Genome-Scale Metabolic Model of Yeast (hongzhonglu/digital_cell_course): Glycerolipid metabolism
Organism: Saccharomyces cerevisiae S288C
81 reactions and 17 genes.

1. glycerol-3-phosphatase, EC 3.1.3.21
   glycerol 3-phosphate + H2O => glycerol + phosphate  (cytoplasm)
   Genes: GPP2 [YER062C] or GPP1 [YIL053W]

2. glycerol-3-phosphate acyltransferase (16:0), ER membrane, EC 2.3.1.15, 2.3.1.42
   2 H+ + palmitoyl-CoA + glycerol 3-phosphate => CoA + 1-acyl-sn-glycerol 3-phosphate (16:0)  (endoplasmic reticulum membrane)
   Genes: SCT1 [YBL011W] or GPT2 [YKR067W]
   Evidence: PMID 22345606
   Note: model.S(1281,1000) curated (PR #222)

3. 1-acyl-sn-glycerol-3-phosphate acyltransferase (1-16:0, 2-16:1), ER membrane, EC 2.3.1.23, 2.3.1.51
   palmitoleoyl-CoA(4-) + 1-acyl-sn-glycerol 3-phosphate (16:0) => CoA + phosphatidate (1-16:0, 2-16:1)  (endoplasmic reticulum membrane)
   Genes: ALE1 [YOR175C]
   Evidence: PMID 22345606

4. 1-acyl-sn-glycerol-3-phosphate acyltransferase (1-16:0, 2-18:1), ER membrane, EC 2.3.1.23, 2.3.1.51
   oleoyl-CoA + 1-acyl-sn-glycerol 3-phosphate (16:0) => CoA + phosphatidate (1-16:0, 2-18:1)  (endoplasmic reticulum membrane)
   Genes: SLC1 [YDL052C] or ALE1 [YOR175C]
   Evidence: PMID 22345606

5. glycerol-3-phosphate acyltransferase (16:1), ER membrane, EC 2.3.1.15, 2.3.1.42
   2 H+ + palmitoleoyl-CoA(4-) + glycerol 3-phosphate => CoA + 1-acyl-sn-glycerol 3-phosphate (16:1)  (endoplasmic reticulum membrane)
   Genes: SCT1 [YBL011W] or GPT2 [YKR067W]
   Evidence: PMID 22345606
   Note: model.S(1281,1001) curated (PR #222)

6. 1-acyl-sn-glycerol-3-phosphate acyltransferase (1-16:1, 2-16:1), ER membrane, EC 2.3.1.23, 2.3.1.51
   palmitoleoyl-CoA(4-) + 1-acyl-sn-glycerol 3-phosphate (16:1) => CoA + phosphatidate (1-16:1, 2-16:1)  (endoplasmic reticulum membrane)
   Genes: ALE1 [YOR175C]
   Evidence: PMID 22345606

7. PA phosphatase (1-16:1, 2-16:1), ER membrane, EC 3.1.3.4
   H2O + phosphatidate (1-16:1, 2-16:1) => 2 H+ + phosphate + diglyceride (1-16:1, 2-16:1)  (endoplasmic reticulum membrane)
   Genes: PAH1 [YMR165C]
   Evidence: PMID 22345606
   Note: model.S(1281,1038) curated (PR #222)

8. diacylglycerol acyltransferase (1-16:1, 2-16:1, 3-16:1), ER membrane, EC 2.3.1.20, 2.3.1.22, 2.3.1.26
   palmitoleoyl-CoA(4-) + diglyceride (1-16:1, 2-16:1) => CoA + triglyceride (1-16:1, 2-16:1, 3-16:1)  (endoplasmic reticulum membrane)
   Genes: ARE1 [YCR048W] or ARE2 [YNR019W] or DGA1 [YOR245C]
   Evidence: PMID 22345606

9. 1-acyl-sn-glycerol-3-phosphate acyltransferase (1-16:1, 2-18:1), ER membrane, EC 2.3.1.23, 2.3.1.51
   oleoyl-CoA + 1-acyl-sn-glycerol 3-phosphate (16:1) => CoA + phosphatidate (1-16:1, 2-18:1)  (endoplasmic reticulum membrane)
   Genes: SLC1 [YDL052C] or ALE1 [YOR175C]
   Evidence: PMID 22345606

10. glycerol-3-phosphate acyltransferase (18:0), ER membrane, EC 2.3.1.15, 2.3.1.42
   2 H+ + stearoyl-CoA + glycerol 3-phosphate => CoA + 1-acyl-sn-glycerol 3-phosphate (18:0)  (endoplasmic reticulum membrane)
   Genes: GPT2 [YKR067W]
   Evidence: PMID 22345606
   Note: model.S(1281,1002) curated (PR #222)

11. 1-acyl-sn-glycerol-3-phosphate acyltransferase (1-18:0, 2-16:1), ER membrane, EC 2.3.1.23, 2.3.1.51
   palmitoleoyl-CoA(4-) + 1-acyl-sn-glycerol 3-phosphate (18:0) => CoA + phosphatidate (1-18:0, 2-16:1)  (endoplasmic reticulum membrane)
   Genes: ALE1 [YOR175C]
   Evidence: PMID 22345606

12. 1-acyl-sn-glycerol-3-phosphate acyltransferase (1-18:0, 2-18:1), ER membrane, EC 2.3.1.23, 2.3.1.51
   oleoyl-CoA + 1-acyl-sn-glycerol 3-phosphate (18:0) => CoA + phosphatidate (1-18:0, 2-18:1)  (endoplasmic reticulum membrane)
   Genes: SLC1 [YDL052C] or ALE1 [YOR175C]
   Evidence: PMID 22345606

13. 1-acyl-sn-glycerol-3-phosphate acyltransferase (1-18:1, 2-16:1), ER membrane, EC 2.3.1.23, 2.3.1.51
   palmitoleoyl-CoA(4-) + 1-acyl-sn-glycerol 3-phosphate (18:1) => CoA + phosphatidate (1-18:1, 2-16:1)  (endoplasmic reticulum membrane)
   Genes: ALE1 [YOR175C]
   Evidence: PMID 22345606

14. 1-acyl-sn-glycerol-3-phosphate acyltransferase (1-18:1, 2-18:1), ER membrane, EC 2.3.1.23, 2.3.1.51
   oleoyl-CoA + 1-acyl-sn-glycerol 3-phosphate (18:1) => CoA + phosphatidate (1-18:1, 2-18:1)  (endoplasmic reticulum membrane)
   Genes: SLC1 [YDL052C] or ALE1 [YOR175C]
   Evidence: PMID 22345606

15. 1-acyl-sn-glycerol-3-phosphate acyltransferase (1-16:0, 2-18:1), lipid particle, EC 2.3.1.51, 3.1.1.3
   oleoyl-CoA + 1-acyl-sn-glycerol 3-phosphate (16:0) => CoA + phosphatidate (1-16:0, 2-18:1)  (lipid particle)
   Genes: SLC1 [YDL052C] or TGL4 [YKR089C] or TGL5 [YOR081C]
   Evidence: PMID 22345606

16. 1-acyl-sn-glycerol-3-phosphate acyltransferase (1-16:1, 2-18:1), lipid particle, EC 2.3.1.51, 3.1.1.3
   oleoyl-CoA + 1-acyl-sn-glycerol 3-phosphate (16:1) => CoA + phosphatidate (1-16:1, 2-18:1)  (lipid particle)
   Genes: SLC1 [YDL052C] or TGL4 [YKR089C] or TGL5 [YOR081C]
   Evidence: PMID 22345606

17. 1-acyl-sn-glycerol-3-phosphate acyltransferase (1-18:0, 2-18:1), lipid particle, EC 2.3.1.51, 3.1.1.3
   oleoyl-CoA + 1-acyl-sn-glycerol 3-phosphate (18:0) => CoA + phosphatidate (1-18:0, 2-18:1)  (lipid particle)
   Genes: SLC1 [YDL052C] or TGL4 [YKR089C] or TGL5 [YOR081C]
   Evidence: PMID 22345606

18. 1-acyl-sn-glycerol-3-phosphate acyltransferase (1-18:1, 2-18:1), lipid particle, EC 2.3.1.51, 3.1.1.3
   oleoyl-CoA + 1-acyl-sn-glycerol 3-phosphate (18:1) => CoA + phosphatidate (1-18:1, 2-18:1)  (lipid particle)
   Genes: SLC1 [YDL052C] or TGL4 [YKR089C] or TGL5 [YOR081C]
   Evidence: PMID 22345606

19. TAG lipase (1-16:0, 2-16:1, 3-16:0), lipid particle, EC 3.1.1.-, 3.1.1.3
   triglyceride (1-16:0, 2-16:1, 3-16:0) + H2O => H+ + palmitate + diglyceride (1-16:0, 2-16:1)  (lipid particle)
   Genes: LDH1 [YBR204C] or TGL4 [YKR089C] or TGL3 [YMR313C] or TGL5 [YOR081C] or ATG15 [YCR068W]
   Evidence: PMID 22345606

20. DAG lipase (1-16:0, 2-16:1), lipid particle, EC 3.1.1.3
   diglyceride (1-16:0, 2-16:1) + H2O => H+ + palmitoleate + 1-monoglyceride (16:0)  (lipid particle)
   Genes: TGL3 [YMR313C]
   Evidence: PMID 22345606

21. TAG lipase (1-16:0, 2-16:1, 3-16:1), lipid particle, EC 3.1.1.-, 3.1.1.3
   triglyceride (1-16:0, 2-16:1, 3-16:1) + H2O => H+ + palmitoleate + diglyceride (1-16:0, 2-16:1)  (lipid particle)
   Genes: LDH1 [YBR204C] or TGL4 [YKR089C] or TGL3 [YMR313C] or TGL5 [YOR081C]
   Evidence: PMID 22345606

22. TAG lipase (1-16:0, 2-16:1, 3-18:0), lipid particle, EC 3.1.1.-, 3.1.1.3
   triglyceride (1-16:0, 2-16:1, 3-18:0) + H2O => H+ + stearate + diglyceride (1-16:0, 2-16:1)  (lipid particle)
   Genes: LDH1 [YBR204C] or TGL4 [YKR089C] or TGL3 [YMR313C] or TGL5 [YOR081C]
   Evidence: PMID 22345606

23. TAG lipase (1-16:0, 2-16:1, 3-18:1), lipid particle, EC 3.1.1.-, 3.1.1.3
   triglyceride (1-16:0, 2-16:1, 3-18:1) + H2O => H+ + oleate + diglyceride (1-16:0, 2-16:1)  (lipid particle)
   Genes: LDH1 [YBR204C] or TGL4 [YKR089C] or TGL3 [YMR313C] or TGL5 [YOR081C]
   Evidence: PMID 22345606

24. TAG lipase (1-16:1, 2-16:1, 3-16:0), lipid particle, EC 3.1.1.-, 3.1.1.3
   triglyceride (1-16:1, 2-16:1, 3-16:0) + H2O => H+ + palmitate + diglyceride (1-16:1, 2-16:1)  (lipid particle)
   Genes: LDH1 [YBR204C] or TGL4 [YKR089C] or TGL3 [YMR313C] or TGL5 [YOR081C]
   Evidence: PMID 22345606

25. DAG lipase (1-16:1, 2-16:1), lipid particle, EC 3.1.1.3
   diglyceride (1-16:1, 2-16:1) + H2O => H+ + palmitoleate + 1-monoglyceride (16:1)  (lipid particle)
   Genes: ATG15 [YCR068W] or TGL3 [YMR313C]
   Evidence: PMID 22345606

26. TAG lipase (1-16:1, 2-16:1, 3-16:1), lipid particle, EC 3.1.1.-, 3.1.1.3
   triglyceride (1-16:1, 2-16:1, 3-16:1) + H2O => H+ + palmitoleate + diglyceride (1-16:1, 2-16:1)  (lipid particle)
   Genes: LDH1 [YBR204C] or TGL4 [YKR089C] or TGL3 [YMR313C] or TGL5 [YOR081C]
   Evidence: PMID 22345606

27. TAG lipase (1-16:1, 2-16:1, 3-18:0), lipid particle, EC 3.1.1.-, 3.1.1.3
   triglyceride (1-16:1, 2-16:1, 3-18:0) + H2O => H+ + stearate + diglyceride (1-16:1, 2-16:1)  (lipid particle)
   Genes: LDH1 [YBR204C] or TGL4 [YKR089C] or TGL3 [YMR313C] or TGL5 [YOR081C]
   Evidence: PMID 22345606

28. TAG lipase (1-16:1, 2-16:1, 3-18:1), lipid particle, EC 3.1.1.-, 3.1.1.3
   triglyceride (1-16:1, 2-16:1, 3-18:1) + H2O => H+ + oleate + diglyceride (1-16:1, 2-16:1)  (lipid particle)
   Genes: LDH1 [YBR204C] or TGL4 [YKR089C] or TGL3 [YMR313C] or TGL5 [YOR081C]
   Evidence: PMID 22345606

29. TAG lipase (1-18:0, 2-16:1, 3-16:0), lipid particle, EC 3.1.1.-, 3.1.1.3
   triglyceride (1-18:0, 2-16:1, 3-16:0) + H2O => H+ + palmitate + diglyceride (1-18:0, 2-16:1)  (lipid particle)
   Genes: LDH1 [YBR204C] or TGL4 [YKR089C] or TGL3 [YMR313C] or TGL5 [YOR081C]
   Evidence: PMID 22345606

30. DAG lipase (1-18:0, 2-16:1), lipid particle, EC 3.1.1.3
   diglyceride (1-18:0, 2-16:1) + H2O => H+ + palmitoleate + 1-monoglyceride (18:0)  (lipid particle)
   Genes: TGL3 [YMR313C]
   Evidence: PMID 22345606

31. TAG lipase (1-18:0, 2-16:1, 3-16:1), lipid particle, EC 3.1.1.-, 3.1.1.3
   triglyceride (1-18:0, 2-16:1, 3-16:1) + H2O => H+ + palmitoleate + diglyceride (1-18:0, 2-16:1)  (lipid particle)
   Genes: LDH1 [YBR204C] or TGL4 [YKR089C] or TGL3 [YMR313C] or TGL5 [YOR081C]
   Evidence: PMID 22345606

32. TAG lipase (1-18:0, 2-16:1, 3-18:0), lipid particle, EC 3.1.1.-, 3.1.1.3
   triglyceride (1-18:0, 2-16:1, 3-18:0) + H2O => H+ + stearate + diglyceride (1-18:0, 2-16:1)  (lipid particle)
   Genes: LDH1 [YBR204C] or TGL4 [YKR089C] or TGL3 [YMR313C] or TGL5 [YOR081C]
   Evidence: PMID 22345606

33. TAG lipase (1-18:0, 2-16:1, 3-18:1), lipid particle, EC 3.1.1.-, 3.1.1.3
   triglyceride (1-18:0, 2-16:1, 3-18:1) + H2O => H+ + oleate + diglyceride (1-18:0, 2-16:1)  (lipid particle)
   Genes: LDH1 [YBR204C] or TGL4 [YKR089C] or TGL3 [YMR313C] or TGL5 [YOR081C]
   Evidence: PMID 22345606

34. TAG lipase (1-18:1, 2-16:1, 3-16:0), lipid particle, EC 3.1.1.-, 3.1.1.3
   triglyceride (1-18:1, 2-16:1, 3-16:0) + H2O => H+ + palmitate + diglyceride (1-18:1, 2-16:1)  (lipid particle)
   Genes: LDH1 [YBR204C] or TGL4 [YKR089C] or TGL3 [YMR313C] or TGL5 [YOR081C]
   Evidence: PMID 22345606

35. DAG lipase (1-18:1, 2-16:1), lipid particle, EC 3.1.1.3
   diglyceride (1-18:1, 2-16:1) + H2O => H+ + palmitoleate + 1-monoglyceride (18:1)  (lipid particle)
   Genes: TGL3 [YMR313C]
   Evidence: PMID 22345606

36. TAG lipase (1-18:1, 2-16:1, 3-16:1), lipid particle, EC 3.1.1.-, 3.1.1.3
   triglyceride (1-18:1, 2-16:1, 3-16:1) + H2O => H+ + palmitoleate + diglyceride (1-18:1, 2-16:1)  (lipid particle)
   Genes: LDH1 [YBR204C] or TGL4 [YKR089C] or TGL3 [YMR313C] or TGL5 [YOR081C]
   Evidence: PMID 22345606

37. TAG lipase (1-18:1, 2-16:1, 3-18:0), lipid particle, EC 3.1.1.-, 3.1.1.3
   triglyceride (1-18:1, 2-16:1, 3-18:0) + H2O => H+ + stearate + diglyceride (1-18:1, 2-16:1)  (lipid particle)
   Genes: LDH1 [YBR204C] or TGL4 [YKR089C] or TGL3 [YMR313C] or TGL5 [YOR081C]
   Evidence: PMID 22345606

38. TAG lipase (1-18:1, 2-16:1, 3-18:1), lipid particle, EC 3.1.1.-, 3.1.1.3
   triglyceride (1-18:1, 2-16:1, 3-18:1) + H2O => H+ + oleate + diglyceride (1-18:1, 2-16:1)  (lipid particle)
   Genes: LDH1 [YBR204C] or TGL4 [YKR089C] or TGL3 [YMR313C] or TGL5 [YOR081C]
   Evidence: PMID 22345606

39. TAG lipase (1-16:0, 2-18:1, 3-16:0), lipid particle, EC 3.1.1.-, 3.1.1.3
   triglyceride (1-16:0, 2-18:1, 3-16:0) + H2O => H+ + palmitate + diglyceride (1-16:0, 2-18:1)  (lipid particle)
   Genes: LDH1 [YBR204C] or TGL4 [YKR089C] or TGL3 [YMR313C] or TGL5 [YOR081C]
   Evidence: PMID 22345606

40. DAG lipase (1-16:0, 2-18:1), lipid particle, EC 3.1.1.3
   diglyceride (1-16:0, 2-18:1) + H2O => H+ + oleate + 1-monoglyceride (16:0)  (lipid particle)
   Genes: TGL3 [YMR313C]
   Evidence: PMID 22345606

41. TAG lipase (1-16:0, 2-18:1, 3-16:1), lipid particle, EC 3.1.1.-, 3.1.1.3
   triglyceride (1-16:0, 2-18:1, 3-16:1) + H2O => H+ + palmitoleate + diglyceride (1-16:0, 2-18:1)  (lipid particle)
   Genes: LDH1 [YBR204C] or TGL4 [YKR089C] or TGL3 [YMR313C] or TGL5 [YOR081C]
   Evidence: PMID 22345606

42. TAG lipase (1-16:0, 2-18:1, 3-18:0), lipid particle, EC 3.1.1.-, 3.1.1.3
   triglyceride (1-16:0, 2-18:1, 3-18:0) + H2O => H+ + stearate + diglyceride (1-16:0, 2-18:1)  (lipid particle)
   Genes: LDH1 [YBR204C] or TGL4 [YKR089C] or TGL3 [YMR313C] or TGL5 [YOR081C]
   Evidence: PMID 22345606

43. TAG lipase (1-16:0, 2-18:1, 3-18:1), lipid particle, EC 3.1.1.-, 3.1.1.3
   triglyceride (1-16:0, 2-18:1, 3-18:1) + H2O => H+ + oleate + diglyceride (1-16:0, 2-18:1)  (lipid particle)
   Genes: LDH1 [YBR204C] or TGL4 [YKR089C] or TGL3 [YMR313C] or TGL5 [YOR081C]
   Evidence: PMID 22345606

44. TAG lipase (1-16:1, 2-18:1, 3-16:0), lipid particle, EC 3.1.1.-, 3.1.1.3
   triglyceride (1-16:1, 2-18:1, 3-16:0) + H2O => H+ + palmitate + diglyceride (1-16:1, 2-18:1)  (lipid particle)
   Genes: LDH1 [YBR204C] or TGL4 [YKR089C] or TGL3 [YMR313C] or TGL5 [YOR081C]
   Evidence: PMID 22345606

45. DAG lipase (1-16:1, 2-18:1), lipid particle, EC 3.1.1.3
   diglyceride (1-16:1, 2-18:1) + H2O => H+ + oleate + 1-monoglyceride (16:1)  (lipid particle)
   Genes: TGL3 [YMR313C]
   Evidence: PMID 22345606

46. TAG lipase (1-16:1, 2-18:1, 3-16:1), lipid particle, EC 3.1.1.-, 3.1.1.3
   triglyceride (1-16:1, 2-18:1, 3-16:1) + H2O => H+ + palmitoleate + diglyceride (1-16:1, 2-18:1)  (lipid particle)
   Genes: LDH1 [YBR204C] or TGL4 [YKR089C] or TGL3 [YMR313C] or TGL5 [YOR081C]
   Evidence: PMID 22345606

47. TAG lipase (1-16:1, 2-18:1, 3-18:0), lipid particle, EC 3.1.1.-, 3.1.1.3
   triglyceride (1-16:1, 2-18:1, 3-18:0) + H2O => H+ + stearate + diglyceride (1-16:1, 2-18:1)  (lipid particle)
   Genes: LDH1 [YBR204C] or TGL4 [YKR089C] or TGL3 [YMR313C] or TGL5 [YOR081C]
   Evidence: PMID 22345606

48. TAG lipase (1-16:1, 2-18:1, 3-18:1), lipid particle, EC 3.1.1.-, 3.1.1.3
   triglyceride (1-16:1, 2-18:1, 3-18:1) + H2O => H+ + oleate + diglyceride (1-16:1, 2-18:1)  (lipid particle)
   Genes: LDH1 [YBR204C] or TGL4 [YKR089C] or TGL3 [YMR313C] or TGL5 [YOR081C]
   Evidence: PMID 22345606

49. TAG lipase (1-18:0, 2-18:1, 3-16:0), lipid particle, EC 3.1.1.-, 3.1.1.3
   triglyceride (1-18:0, 2-18:1, 3-16:0) + H2O => H+ + palmitate + diglyceride (1-18:0, 2-18:1)  (lipid particle)
   Genes: LDH1 [YBR204C] or TGL4 [YKR089C] or TGL3 [YMR313C] or TGL5 [YOR081C]
   Evidence: PMID 22345606

50. DAG lipase (1-18:0, 2-18:1), lipid particle, EC 3.1.1.3
   diglyceride (1-18:0, 2-18:1) + H2O => H+ + oleate + 1-monoglyceride (18:0)  (lipid particle)
   Genes: TGL3 [YMR313C]
   Evidence: PMID 22345606

51. TAG lipase (1-18:0, 2-18:1, 3-16:1), lipid particle, EC 3.1.1.-, 3.1.1.3
   triglyceride (1-18:0, 2-18:1, 3-16:1) + H2O => H+ + palmitoleate + diglyceride (1-18:0, 2-18:1)  (lipid particle)
   Genes: LDH1 [YBR204C] or TGL4 [YKR089C] or TGL3 [YMR313C] or TGL5 [YOR081C]
   Evidence: PMID 22345606

52. TAG lipase (1-18:0, 2-18:1, 3-18:0), lipid particle, EC 3.1.1.-, 3.1.1.3
   triglyceride (1-18:0, 2-18:1, 3-18:0) + H2O => H+ + stearate + diglyceride (1-18:0, 2-18:1)  (lipid particle)
   Genes: LDH1 [YBR204C] or TGL4 [YKR089C] or TGL3 [YMR313C] or TGL5 [YOR081C]
   Evidence: PMID 22345606

53. TAG lipase (1-18:0, 2-18:1, 3-18:1), lipid particle, EC 3.1.1.-, 3.1.1.3
   triglyceride (1-18:0, 2-18:1, 3-18:1) + H2O => H+ + oleate + diglyceride (1-18:0, 2-18:1)  (lipid particle)
   Genes: LDH1 [YBR204C] or TGL4 [YKR089C] or TGL3 [YMR313C] or TGL5 [YOR081C]
   Evidence: PMID 22345606

54. TAG lipase (1-18:1, 2-18:1, 3-16:0), lipid particle, EC 3.1.1.-, 3.1.1.3
   triglyceride (1-18:1, 2-18:1, 3-16:0) + H2O => H+ + palmitate + diglyceride (1-18:1, 2-18:1)  (lipid particle)
   Genes: LDH1 [YBR204C] or TGL4 [YKR089C] or TGL3 [YMR313C] or TGL5 [YOR081C]
   Evidence: PMID 22345606

55. DAG lipase (1-18:1, 2-18:1), lipid particle, EC 3.1.1.3
   diglyceride (1-18:1, 2-18:1) + H2O => H+ + oleate + 1-monoglyceride (18:1)  (lipid particle)
   Genes: TGL3 [YMR313C]
   Evidence: PMID 22345606

56. TAG lipase (1-18:1, 2-18:1, 3-16:1), lipid particle, EC 3.1.1.-, 3.1.1.3
   triglyceride (1-18:1, 2-18:1, 3-16:1) + H2O => H+ + palmitoleate + diglyceride (1-18:1, 2-18:1)  (lipid particle)
   Genes: LDH1 [YBR204C] or TGL4 [YKR089C] or TGL3 [YMR313C] or TGL5 [YOR081C]
   Evidence: PMID 22345606

57. TAG lipase (1-18:1, 2-18:1, 3-18:0), lipid particle, EC 3.1.1.-, 3.1.1.3
   triglyceride (1-18:1, 2-18:1, 3-18:0) + H2O => H+ + stearate + diglyceride (1-18:1, 2-18:1)  (lipid particle)
   Genes: LDH1 [YBR204C] or TGL4 [YKR089C] or TGL3 [YMR313C] or TGL5 [YOR081C]
   Evidence: PMID 22345606

58. TAG lipase (1-18:1, 2-18:1, 3-18:1), lipid particle, EC 3.1.1.-, 3.1.1.3
   triglyceride (1-18:1, 2-18:1, 3-18:1) + H2O => H+ + oleate + diglyceride (1-18:1, 2-18:1)  (lipid particle)
   Genes: LDH1 [YBR204C] or TGL4 [YKR089C] or TGL3 [YMR313C] or TGL5 [YOR081C]
   Evidence: PMID 22345606

59. lysoPE (1-16:0) oleoyl-CoA acyltransferase, lipid particle, EC 3.1.1.3
   oleoyl-CoA + 1-acylglycerophosphoethanolamine (16:0) => CoA + phosphatidylethanolamine (1-16:0, 2-18:1)  (lipid particle)
   Genes: TGL3 [YMR313C]
   Evidence: PMID 20016004

60. lysoPE (1-16:1) oleoyl-CoA acyltransferase, lipid particle, EC 3.1.1.3
   oleoyl-CoA + 1-acylglycerophosphoethanolamine (16:1) => CoA + phosphatidylethanolamine (1-16:1, 2-18:1)  (lipid particle)
   Genes: TGL3 [YMR313C]
   Evidence: PMID 20016004

61. lysoPE (1-18:0) oleoyl-CoA acyltransferase, lipid particle, EC 3.1.1.3
   oleoyl-CoA + 1-acylglycerophosphoethanolamine (18:0) => CoA + phosphatidylethanolamine (1-18:0, 2-18:1)  (lipid particle)
   Genes: TGL3 [YMR313C]
   Evidence: PMID 20016004

62. lysoPE (1-18:1) oleoyl-CoA acyltransferase, lipid particle, EC 3.1.1.3
   oleoyl-CoA + 1-acylglycerophosphoethanolamine (18:1) => CoA + phosphatidylethanolamine (1-18:1, 2-18:1)  (lipid particle)
   Genes: TGL3 [YMR313C]
   Evidence: PMID 20016004

63. PA kinase (1-16:0, 2-16:1), Golgi membrane
   phosphatidate (1-16:0, 2-16:1) + H+ + ATP <=> ADP + 1,2-diacylglycerol 3-diphosphate (1-16:0, 2-16:1)  (Golgi membrane)
   Note: model.S(1640,2934) curated (PR #222)

64. PA kinase (1-16:1, 2-16:1), Golgi membrane
   phosphatidate (1-16:1, 2-16:1) + H+ + ATP <=> ADP + 1,2-diacylglycerol 3-diphosphate (1-16:1, 2-16:1)  (Golgi membrane)
   Note: model.S(1640,2935) curated (PR #222)

65. PA kinase (1-18:0, 2-16:1), Golgi membrane
   phosphatidate (1-18:0, 2-16:1) + H+ + ATP <=> ADP + 1,2-diacylglycerol 3-diphosphate (1-18:0, 2-16:1)  (Golgi membrane)
   Note: model.S(1640,2936) curated (PR #222)

66. PA kinase (1-18:1, 2-16:1), Golgi membrane
   phosphatidate (1-18:1, 2-16:1) + H+ + ATP <=> ADP + 1,2-diacylglycerol 3-diphosphate (1-18:1, 2-16:1)  (Golgi membrane)
   Note: model.S(1640,2937) curated (PR #222)

67. PA kinase (1-16:0, 2-18:1), Golgi membrane
   phosphatidate (1-16:0, 2-18:1) + H+ + ATP <=> ADP + 1,2-diacylglycerol 3-diphosphate (1-16:0, 2-18:1)  (Golgi membrane)
   Note: model.S(1640,2938) curated (PR #222)

68. PA kinase (1-16:1, 2-18:1), Golgi membrane
   phosphatidate (1-16:1, 2-18:1) + H+ + ATP <=> ADP + 1,2-diacylglycerol 3-diphosphate (1-16:1, 2-18:1)  (Golgi membrane)
   Note: model.S(1640,2939) curated (PR #222)

69. PA kinase (1-18:0, 2-18:1), Golgi membrane
   phosphatidate (1-18:0, 2-18:1) + H+ + ATP <=> ADP + 1,2-diacylglycerol 3-diphosphate (1-18:0, 2-18:1)  (Golgi membrane)
   Note: model.S(1640,2940) curated (PR #222)

70. PA kinase (1-18:1, 2-18:1), Golgi membrane
   phosphatidate (1-18:1, 2-18:1) + H+ + ATP <=> ADP + 1,2-diacylglycerol 3-diphosphate (1-18:1, 2-18:1)  (Golgi membrane)
   Note: model.S(1640,2941) curated (PR #222)

71. PA kinase (1-16:0, 2-16:1), vacuolar membrane
   phosphatidate (1-16:0, 2-16:1) + H+ + ATP <=> ADP + 1,2-diacylglycerol 3-diphosphate (1-16:0, 2-16:1)  (vacuolar membrane)
   Note: model.S(1658,2942) curated (PR #222)

72. PA kinase (1-16:1, 2-16:1), vacuolar membrane
   phosphatidate (1-16:1, 2-16:1) + H+ + ATP <=> ADP + 1,2-diacylglycerol 3-diphosphate (1-16:1, 2-16:1)  (vacuolar membrane)
   Note: model.S(1658,2943) curated (PR #222)

73. PA kinase (1-18:0, 2-16:1), vacuolar membrane
   phosphatidate (1-18:0, 2-16:1) + H+ + ATP <=> ADP + 1,2-diacylglycerol 3-diphosphate (1-18:0, 2-16:1)  (vacuolar membrane)
   Note: model.S(1658,2944) curated (PR #222)

74. PA kinase (1-18:1, 2-16:1), vacuolar membrane
   phosphatidate (1-18:1, 2-16:1) + H+ + ATP <=> ADP + 1,2-diacylglycerol 3-diphosphate (1-18:1, 2-16:1)  (vacuolar membrane)
   Note: model.S(1658,2945) curated (PR #222)

75. PA kinase (1-16:0, 2-18:1), vacuolar membrane
   phosphatidate (1-16:0, 2-18:1) + H+ + ATP <=> ADP + 1,2-diacylglycerol 3-diphosphate (1-16:0, 2-18:1)  (vacuolar membrane)
   Note: model.S(1658,2946) curated (PR #222)

76. PA kinase (1-16:1, 2-18:1), vacuolar membrane
   phosphatidate (1-16:1, 2-18:1) + H+ + ATP <=> ADP + 1,2-diacylglycerol 3-diphosphate (1-16:1, 2-18:1)  (vacuolar membrane)
   Note: model.S(1658,2947) curated (PR #222)

77. PA kinase (1-18:0, 2-18:1), vacuolar membrane
   phosphatidate (1-18:0, 2-18:1) + H+ + ATP <=> ADP + 1,2-diacylglycerol 3-diphosphate (1-18:0, 2-18:1)  (vacuolar membrane)
   Note: model.S(1658,2948) curated (PR #222)

78. PA kinase (1-18:1, 2-18:1), vacuolar membrane
   phosphatidate (1-18:1, 2-18:1) + H+ + ATP <=> ADP + 1,2-diacylglycerol 3-diphosphate (1-18:1, 2-18:1)  (vacuolar membrane)
   Note: model.S(1658,2949) curated (PR #222)

79. acyl-CoA:sn-glycerol-3-phosphate 1-O-acyltransferase, EC 2.3.1.51
   Acyl-CoA + 1-acyl-sn-glycerol 3-phosphate <=> CoA + 1,2-diacyl-sn-glycerol 3-phosphate  (endoplasmic reticulum)
   Genes: ICT1 [YLR099C] or LOA1 [YPR139C]
   Note: added after new annotation (PR #142)

80. Glycerol-2-phosphate phosphohydrolase, EC 3.1.3.19
   H2O + glycerol 2-phosphate(2-) => glycerol + phosphate  (cytoplasm)
   Note: added after the Biolog update (PR #149); rhea:13105;glycerol 2-phosphate(2-)_P Source

81. glycerol-1-phosphate phosphohydrolase
   H2O + glycerol 1-phosphate => glycerol + phosphate  (cytoplasm)
   Genes: GPP1 [YIL053W] or GPP2 [YER062C]
   Note: added after the Biolog update (PR #149); glycerol 1-phosphate_P Source